One subsystem of 283165.4 (emmamglass/PATHGENN), a genome-scale metabolic model of Bartonella quintana str. Toulouse: 3 reactions and 2 genes.
The model file names no subsystems; reactions are grouped by the subsystem or pathway that their identifiers have in BiGG, VMH, KEGG or MetaCyc, so a group may be only a fragment of its pathway.
The model names genes by KEGG entries, such as bub:BW23_2748. These are probably homologs, not this organism's own genes.

1. Acyl-Coa Oxidase, EC 1.3.3.6
   O2 + Myristoyl-CoA -> H2O2 + (2E)-Tetradecenoyl-CoA  (cytosol)
   Genes: bub:BW23_2748

2. Acyl-Coa Oxidase, EC 1.3.3.6
   O2 + Palmitoyl-CoA -> (2E)-Hexadecenoyl-CoA + H2O2  (cytosol)
   Genes: bub:BW23_2748

3. Acyl-Coa Oxidase, EC 1.3.3.6
   Hexanoyl-CoA + O2 -> (2E)-Hexenoyl-CoA + H2O2  (cytosol)
   Genes: bub:BW23_2748 or fnu:FN1424

Subsystem: fatty acid beta-oxidation II (peroxisome)